Organism: Mus musculus
Category: Metabolic

Description:
A triglyceride (TG, triacylglycerol, TAG, or triacylglyceride) is an ester derived from glycerol and three fatty acids. Triglycerides are the main constituents of body fat in humans and other animals, as well as vegetable fat. They are also present in the blood to enable the bidirectional transference of adipose fat and blood glucose from the liver, and are a major component of human skin oils (Wikipedia). De novo biosynthesis of triglycerides is also known as the phosphatidic acid pathway, and it is mainly associated with the liver and adipose tissue. All membrane-localized enzymes are coloured dark green in the image. First, dihydroxyacetone phosphate (or glycerone phosphate) from glycolysis is used by the cytosolic enzyme glycerol-3-phosphate dehydrogenase [NAD(+)] to synthesize sn-glycerol 3-phosphate. Second, the mitochondrial outer membrane enzyme glycerol-3-phosphate acyltransferase esterifies an acyl-group to the sn-1 position of sn-glycerol 3-phosphate to form 1-acyl-sn-glycerol 3-phosphate (lysophosphatidic acid or LPA). The next three steps are localized to the endoplasmic reticulum membrane. The enzyme 1-acyl-sn-glycerol-3-phosphate acyltransferase converts LPA into phosphatidic acid (1,2-diacyl-sn-glycerol 3-phosphate) by esterifying an acyl-group to the sn-2 position of the glycerol backbone. Next, magnesium-dependent phosphatidate phosphatase catalyzes the conversion of phosphatidic acid into diacylglycerol. Last, the enzyme diacylglycerol O-acyltransferase synthesizes triacylglycerol from diacylglycerol and a fatty acyl-CoA.

Proteins:
Diacylglycerol O-acyltransferase 1 (Dgat1, Q9Z2A7); Glycerol-3-phosphate acyltransferase 1, mitochondrial (Gpam, Q61586); Phosphatidate phosphatase LPIN1 (Lpin1, Q91ZP3); 1-acyl-sn-glycerol-3-phosphate acyltransferase beta (Agpat2, Q8K3K7); Glycerol-3-phosphate dehydrogenase [NAD(+)], cytoplasmic (Gpd1, P13707)

Metabolites:
Anteisoheneicosanoyl-CoA; Coenzyme A; DG(a-21:0/i-16:0/0:0); Dihydroxyacetone phosphate; Glycerol 3-phosphate; Hydrogen Ion; Isohexadecanoyl-CoA; Isononadecanoyl-CoA; LPA(a-21:0/0:0); NAD; NADH; PA(a-21:0/i-16:0); Phosphate; TG(a-21:0/i-16:0/i-19:0); Water

Reactions:
1. NADH + Dihydroxyacetone phosphate + Hydrogen Ion => NAD + Glycerol 3-phosphate; catalyst: Glycerol-3-phosphate dehydrogenase [NAD(+)], cytoplasmic (Gpd1)
2. Anteisoheneicosanoyl-CoA + Glycerol 3-phosphate => Coenzyme A + LPA(a-21:0/0:0); catalyst: Glycerol-3-phosphate acyltransferase 1, mitochondrial (Gpam)
3. Transport: LPA(a-21:0/0:0) [Mitochondrial Outer Membrane] => LPA(a-21:0/0:0) [Endoplasmic Reticulum Membrane]
4. Isohexadecanoyl-CoA + LPA(a-21:0/0:0) => Coenzyme A + PA(a-21:0/i-16:0); catalyst: 1-acyl-sn-glycerol-3-phosphate acyltransferase beta (Agpat2)
5. Water + PA(a-21:0/i-16:0) => DG(a-21:0/i-16:0/0:0) + Phosphate; catalyst: Phosphatidate phosphatase LPIN1 (Lpin1)
6. Isononadecanoyl-CoA + DG(a-21:0/i-16:0/0:0) => Coenzyme A + TG(a-21:0/i-16:0/i-19:0); catalyst: Diacylglycerol O-acyltransferase 1 (Dgat1)

Linked pathways:
Glycolysis via Dihydroxyacetone phosphate

Pathway: De Novo Triacylglycerol Biosynthesis TG(a-21:0/i-16:0/i-19:0) (SMP0103322, PW104362)